Ubiquinone and other terpenoid-quinone biosynthesis in Thermosediminibacter oceani DSM 16646
Subsystem of KBase model GCF_000144645.1, a genome-scale metabolic model of Thermosediminibacter oceani DSM 16646. It holds 11 reactions and 4 genes.
The model file names no subsystems; reactions are grouped by the subsystem or pathway that their identifiers have in BiGG, VMH, KEGG or MetaCyc, so a group may be only a fragment of its pathway.

1. L-Tyrosine:2-oxoglutarate aminotransferase, EC 2.6.1.1, 2.6.1.5, 2.6.1.57
   2-Oxoglutarate + L-Tyrosine <=> L-Glutamate + p-hydroxyphenylpyruvate  (cytosol)
   Genes: (TOCE_RS05850 and TOCE_RS07600 and TOCE_RS11135) or TOCE_RS07130
   KEGG R00734

2. all-trans-octaprenyl-diphosphate:4-hydroxybenzoate 3-octaprenyltransferase, EC 2.5.1.-, 2.5.1.39
   4-Hydroxybenzoate + Farnesylfarnesylgeraniol => PPi + H+ + 3-Octaprenyl-4-hydroxybenzoate  (cytosol)
   KEGG R05615

3. 3-octaprenyl-4-hydroxybenzoate carboxy-lyase, EC 4.1.1.-
   H+ + 3-Octaprenyl-4-hydroxybenzoate => CO2 + 2-Octaprenylphenol  (cytosol)
   KEGG R04986

4. S-adenosyl-L-methionine:3-(all-trans-octaprenyl)benzene-1,2-diol 2-O-methyltransferase, EC 2.1.1.222
   S-Adenosyl-L-methionine + 2-Octaprenyl-6-hydroxyphenol => S-Adenosyl-homocysteine + H+ + 2-Octaprenyl-6-methoxyphenol  (cytosol)
   KEGG R04988

5. rxn03397_c0, EC 2.1.1.201
   S-Adenosyl-L-methionine + 2-Octaprenyl-6-methoxy-1,4-benzoquinone => S-Adenosyl-homocysteine + H+ + 2-Octaprenyl-3-methyl-6-methoxy-1,4-benzoquinone  (cytosol)
   KEGG R04990

6. 2-Octaprenyl-3-methyl-6-methoxy-1,4-benzoquinone ,NADPH2:oxygen oxidoreductase, EC 1.14.13.-
   NADPH + O2 + H+ + 2-Octaprenyl-3-methyl-6-methoxy-1,4-benzoquinone => H2O + NADP + 2-Octaprenyl-3-methyl-5-hydroxy-6-methoxy-1,4-benzoquinone  (cytosol)
   KEGG R06146

7. 3-demethylubiquinone-9 3-o-methyltransferase, EC 2.1.1.64
   S-Adenosyl-L-methionine + 2-Octaprenyl-3-methyl-5-hydroxy-6-methoxy-1,4-benzoquinone => S-Adenosyl-homocysteine + H+ + Ubiquinone-8  (cytosol)
   KEGG R05614

8. (1R,6R)-6-hydroxy-2-succinylcyclohexa-2,4-diene-1-carboxylate hydrolyase (2-succinylbenzoate-forming), EC 4.2.1.113
   SHCHC => H2O + Succinylbenzoate  (cytosol)
   KEGG R04031

9. O-Succinylbenzoate:CoA ligase (AMP-forming), EC 6.2.1.26
   ATP + CoA + Succinylbenzoate => PPi + AMP + H+ + Succinylbenzoyl-CoA  (cytosol)
   KEGG R04030

10. O-Succinylbenzoyl-CoA 1,4-dihydroxy-2-naphthoate-lyase, EC 4.1.3.36
   Succinylbenzoyl-CoA => CoA + 1-4-Dihydroxy-2-naphthoate  (cytosol)
   KEGG R04150

11. Chorismate hydroxymutase, EC 5.4.4.2, 5.4.99.6
   Chorismate => Isochorismate  (cytosol)
   KEGG R01717